Path2Models BMID000000142074: Lipoic acid metabolism
Organism: Chlamydophila psittaci (strain ATCC VR-125 / 6BC)
4 reactions and 5 genes.
The model assigns no subsystems; reactions are grouped by the KEGG pathway of their KEGG reaction, so a group may be only a fragment of its pathway. Arrows are two-way because the pipeline did not curate directions.

1. octanoyl-[acp]:sulfur sulfurtransferase, EC 2.8.1.8
   2 5'-deoxyadenosine + 2 L-methionine zwitterion + Lipoyl-[acp] ⇌ 2 S-adenosyl-L-methionine + 2 a sulfur acceptor + octanoyl-[acyl-carrier protein]  (intracellular)
   Genes: lipA

2. protein N6-(octanoyl)lysine:sulfur sulfurtransferase, EC 2.8.1.8
   2 5'-deoxyadenosine + 2 L-methionine zwitterion + a [lipoyl-carrier protein] N6-lipoyl-L-lysine ⇌ 2 S-adenosyl-L-methionine + Protein N6-(octanoyl)lysine + 2 a sulfur acceptor  (intracellular)
   Genes: lipA

3. R07771, EC 2.7.7.63
   AMP + a [lipoyl-carrier protein] N6-lipoyl-L-lysine ⇌ lipoyl-AMP(1-) + apoprotein  (intracellular)
   Genes: G5O_RS05780 or G5O_RS06940

4. ATP:lipoate adenylyltransferase, EC 2.7.7.63
   H(+) + lipoate + ATP ⇌ diphosphate(3-) + lipoyl-AMP(1-)  (intracellular)
   Genes: G5O_RS05780 or G5O_RS06940 or MetaCyc_GC1A_352_MONOMER or MetaCyc_GC1A_801_MONOMER